Organism: Escherichia coli SE15
Category: Metabolite Pathway / Metabolic

Summary:
Phospholipids are membrane components in E. coli. The major phospholipids of E. coli are phosphatidylethanolamine, phosphatidylglycerol, and cardiolipin. All phospholipids contain sn-glycerol-3-phosphate esterified with fatty acids at the sn-1 and sn-2 positions. The reaction starts from a glycerone phosphate (dihydroxyacetone phosphate) produced in glycolysis. The glycerone phosphate is transformed into an sn-glycerol 3-phosphate (glycerol 3 phosphate) by NADPH-driven glycerol-3-phosphate dehydrogenase. sn-Glycerol 3-phosphate is transformed to a 1-acyl-sn-glycerol 3-phosphate (lysophosphatidic acid). This can be achieved by an sn-glycerol-3-phosphate acyltransferase that interacts either with a long-chain acyl-CoA or with an acyl-[acp]. The 1-acyl-sn-glycerol 3-phosphate is transformed into a 1,2-diacyl-sn-glycerol 3-phosphate (phosphatidic acid) through a 1-acylglycerol-3-phosphate O-acyltransferase. This compound is then converted into a CPD-diacylglycerol through a CTP phosphatidate cytididyltransferase. CPD-diacylglycerol can be transformed either into an L-1-phosphatidylserine or an L-1-phosphatidylglycerol-phosphate through a phosphatidylserine synthase or a phosphatidylglycerophosphate synthase, respectively. The L-1-phosphatidylserine transforms into L-1-phosphatidylethanolamine through a phosphatidylserine decarboxylase. On the other hand, L-1-phosphatidylglycerol-phosphate gets transformed into an L-1-phosphatidyl-glycerol through a phosphatidylglycerophosphatase. These 2 products combine to produce a cardiolipin and an ethanolamine. The L-1 phosphatidyl-glycerol can also interact with cardiolipin synthase resulting in a glycerol and a cardiolipin.

References:
PMID 8041620, PMID 9278503, PMID 16738553, PMID 10074094, PMID 6251087, PMID 6997313, PMID 1557036, PMID 2995358, PMID 2002065, PMID 9205837, PMID 3042771, PMID 7610040, PMID 3003065, PMID 8195097, PMID 9097040, PMID 2846511, PMID 8940025

Pathway: Phospholipid Biosynthesis CL(14:0/16:0/14:0/16:0) (SMP0594641)